MAGs_co_1366 (ParkinsonLab/ChickenGIT_modeling): UDP-N-acetylmuramoyl-pentapeptide biosynthesis I (meso-diaminopimelate containing)
Organism: an organism or community that the file does not name
5 reactions and 4 genes.

reaction | equation | compartment | EC | gene rule | PMID
Phosphoenolpyruvate:UDP-N-acetyl-D-glucosamine 1-carboxyvinyl-transferase | Phosphoenolpyruvate + UDP-N-acetylglucosamine → Phosphate + UDP-N-acetylglucosamine enolpyruvate | cytosol | 2.5.1.7 | MAGs_co_1366_fna209_1462_173 | -
UDP-N-acetylmuramate:NADP+ oxidoreductase | H+ + NADH + UDP-N-acetylglucosamine enolpyruvate → NAD + UDP-MurNAc | cytosol | 1.3.1.98, 1.1.1.158 | MAGs_co_1366_fna41_2912_3787 | -
UDP-N-acetylmuramate:L-alanine ligase (ADP-forming) | ATP + L-Alanine + UDP-MurNAc → Phosphate + H+ + ADP + UDP-N-acetylmuramoyl-L-alanine | cytosol | 6.3.2.8 | MAGs_co_1366_fna15_8741_7434 | -
UDP-N-acetylmuramate:NADP+ oxidoreductase | H+ + NADPH + UDP-N-acetylglucosamine enolpyruvate → NADP + UDP-MurNAc | cytosol | 1.3.1.98, 1.1.1.158 | MAGs_co_1366_fna41_2912_3787 | -
D-AlanineD-Alanine ligase (ADP-forming) | ATP + 2 D-Alanine → Phosphate + H+ + ADP + Ala-Ala | cytosol | 6.3.2.4 | MAGs_co_1366_fna117_4850_3756 | -

Genes: MAGs_co_1366_fna209_1462_173, MAGs_co_1366_fna117_4850_3756, MAGs_co_1366_fna41_2912_3787, MAGs_co_1366_fna15_8741_7434